# De Novo Triacylglycerol Biosynthesis TG(15:0/18:3(6Z,9Z,12Z)/22:5(7Z,10Z,13Z,16Z,19Z)) (SMP0088940, PW089959)

Organism: Rattus norvegicus
Category: Metabolic

## Summary
A triglyceride (TG, triacylglycerol, TAG, or triacylglyceride) is an ester derived from glycerol and three fatty acids. Triglycerides are the main constituents of body fat in humans and other animals, as well as vegetable fat. They are also present in the blood to enable the bidirectional transference of adipose fat and blood glucose from the liver, and are a major component of human skin oils (Wikipedia). De novo biosynthesis of triglycerides is also known as the phosphatidic acid pathway, and it is mainly associated with the liver and adipose tissue. All membrane-localized enzymes are coloured dark green in the image. First, dihydroxyacetone phosphate (or glycerone phosphate) from glycolysis is used by the cytosolic enzyme glycerol-3-phosphate dehydrogenase [NAD(+)] to synthesize sn-glycerol 3-phosphate. Second, the mitochondrial outer membrane enzyme glycerol-3-phosphate acyltransferase esterifies an acyl-group to the sn-1 position of sn-glycerol 3-phosphate to form 1-acyl-sn-glycerol 3-phosphate (lysophosphatidic acid or LPA). The next three steps are localized to the endoplasmic reticulum membrane. The enzyme 1-acyl-sn-glycerol-3-phosphate acyltransferase converts LPA into phosphatidic acid (1,2-diacyl-sn-glycerol 3-phosphate) by esterifying an acyl-group to the sn-2 position of the glycerol backbone. Next, magnesium-dependent phosphatidate phosphatase catalyzes the conversion of phosphatidic acid into diacylglycerol. Last, the enzyme diacylglycerol O-acyltransferase synthesizes triacylglycerol from diacylglycerol and a fatty acyl-CoA.

## Steps
1. NADH + Dihydroxyacetone phosphate + Hydrogen Ion => NAD + Glycerol 3-phosphate; catalyst: Glycerol-3-phosphate dehydrogenase [NAD(+)], cytoplasmic (Gpd1l)
2. Pentadecanoyl-CoA + Glycerol 3-phosphate => Coenzyme A + LPA(15:0/0:0); catalyst: Glycerol-3-phosphate acyltransferase 2, mitochondrial (Gpat2)
3. Transport: LPA(15:0/0:0) [Mitochondrial Outer Membrane] => LPA(15:0/0:0) [Endoplasmic Reticulum Membrane]
4. LPA(15:0/0:0) + gamma-Linolenoyl-CoA => Coenzyme A + PA(15:0/18:3(6Z,9Z,12Z)); catalyst: 1-acylglycerol-3-phosphate O-acyltransferase 1
5. PA(15:0/18:3(6Z,9Z,12Z)) + Water => DG(15:0/18:3(6Z,9Z,12Z)/0:0) + Phosphate; catalyst: Lipin 2
6. Clupanodonoyl-CoA + DG(15:0/18:3(6Z,9Z,12Z)/0:0) => Coenzyme A + TG(15:0/18:3(6Z,9Z,12Z)/22:5(7Z,10Z,13Z,16Z,19Z)); catalyst: Diacylglycerol O-acyltransferase (Dgat1)

## Linked pathways
Glycolysis via Dihydroxyacetone phosphate

## Proteins
Glycerol-3-phosphate dehydrogenase [NAD(+)] (Gpd1l, D3ZAP9); Glycerol-3-phosphate acyltransferase 2, mitochondrial (Gpat2, D3ZI76); 1-acylglycerol-3-phosphate O-acyltransferase 1; Lipin 2; Diacylglycerol O-acyltransferase 1 (Dgat1, Q9ERM3)

## Metabolites
Clupanodonoyl-CoA; Coenzyme A; DG(15:0/18:3(6Z,9Z,12Z)/0:0); Dihydroxyacetone phosphate; Glycerol 3-phosphate; Hydrogen Ion; LPA(15:0/0:0); NAD; NADH; PA(15:0/18:3(6Z,9Z,12Z)); Pentadecanoyl-CoA; Phosphate; TG(15:0/18:3(6Z,9Z,12Z)/22:5(7Z,10Z,13Z,16Z,19Z)); Water; gamma-Linolenoyl-CoA